AGORA2 Escherichia coli DEC11E: Geraniol degradation
Organism: Escherichia coli DEC11E
4 reactions and 8 genes.

1. geranyl-diphosphate diphosphate-lyase [(3R)-linalool-forming]
   Geranyl diphosphate + H2O <=> (3R)-Linalool + Diphosphate  (cytosol)
   Genes: BD12_RS18435 or WP_000424181.1

2. geranial:NAD+ oxidoreductase
   H2O + NAD+ + trans-Citral <=> Geranic acid + 2 H+ + NADH  (cytosol)
   Genes: WP_001289165.1 or WP_000799956.1 or BD12_RS05540

3. 3-hydroxy-5-methylhex-4-enoyl-CoA:NAD+ oxidoreductase
   3-Hydroxy-5-methylhex-4-enoyl-CoA + NAD+ <=> 5-Methyl-3-oxo-4-hexenoyl-CoA + H+ + NADH  (cytosol)
   Genes: BD12_RS11205

4. 3-hydroxy-3-(4-methylpent-3-en-1-yl)glutaryl-CoA acetate-lyase
   3-Hydroxy-3-(4-methylpent-3-en-1-yl)glutaryl-CoA <=> 7-Methyl-3-oxo-6-octenoyl-CoA + Acetate  (cytosol)
   Genes: BD12_RS06595 or WP_000224714.1

Genes: BD12_RS18435, WP_000424181.1, WP_001289165.1, WP_000799956.1, BD12_RS05540, BD12_RS11205, BD12_RS06595, WP_000224714.1